One subsystem of 65058.66 (emmamglass/PATHGENN), a genome-scale metabolic model of Corynebacterium ulcerans: 11 reactions and 15 genes.
The model file names no subsystems; reactions are grouped by the subsystem or pathway that their identifiers have in BiGG, VMH, KEGG or MetaCyc, so a group may be only a fragment of its pathway.
Identifiers like cuc:CULC809_00559 are KEGG genes, often of other species, which seem to stand in for this genome's matching genes.

1. D-Mannose 6-phosphate 1,6-phosphomutase, EC 5.4.2.8
   D-Mannose1-phosphate ⇌ D-mannose-6-phosphate  (cytosol)
   Genes: cuc:CULC809_00559 or cun:Cul210932_0544 or cun:Cul210932_0228

2. Protein-N(pai)-phosphohistidine:sugar N(pai)-phosphotransferase, EC 2.7.1.69
   beta-D-Mannose + Protein N-pros-phosphohistidine ⇌ D-mannose-6-phosphate + Protein histidine  (cytosol)
   Genes: lzh:D1B17_12095

3. D-mannose-6-phosphate aldose-ketose-isomerase, EC 5.3.1.8
   D-mannose-6-phosphate ⇌ 6-O-phosphonato-beta-D-fructofuranose  (cytosol)
   Genes: cun:Cul210932_0590 or ace:Acel_0467

4. Diphosphate:Beta-D-Fructose-6-Phosphate 1-Phosphotransferase, EC 2.7.1.90
   PPi + 6-O-phosphonato-beta-D-fructofuranose ⇌ Phosphate + H+ + 1,6-di-O-phosphonato-beta-D-fructofuranose  (cytosol)
   Genes: cuc:CULC809_00926

5. Protein-N(pai)-phosphohistidine:sugar N(pai)-phosphotransferase, EC 2.7.1.69
   D-Fructose + Protein N-pros-phosphohistidine ⇌ D-fructose-1-phosphate + Protein histidine  (cytosol)
   Genes: cun:Cul210932_1412 or cun:Cul210932_1509

6. Fructose-1-Phosphate Kinase, EC 2.7.1.56
   ATP + D-fructose-1-phosphate ⇌ ADP + H+ + D-fructose-1,6-bisphosphate  (cytosol)
   Genes: cun:Cul210932_1411

7. D-Fructose 1-phosphate D-glyceraldehyde-3-phosphate-lyase, EC 4.1.2.13
   D-fructose-1-phosphate ⇌ D-Glyceraldehyde + Glycerone-phosphate  (cytosol)
   Genes: cul:CULC22_02095

8. Protein-N(pai)-phosphohistidine:sugar N(pai)-phosphotransferase, EC 2.7.1.69
   D-Mannitol + Protein N-pros-phosphohistidine ⇌ 1-O-phosphonato-D-mannitol + Protein histidine  (cytosol)
   Genes: dat:HRM2_08670

9. beta-D-Fructan fructohydrolase, EC 3.2.1.80
   Levan + H2O ⇌ D-Fructose  (cytosol)
   Genes: marf:CJ739_2575

10. Mannose-1-Phosphate Guanylyltransferase, EC 2.7.7.13
   GTP + D-Mannose1-phosphate → PPi + GDP-mannose  (cytosol)
   Genes: cul:CULC22_00562

11. D-Allose-6-Phosphate Aldose-Ketose-Isomerase, EC 5.3.1.-
   D-Allose 6-phosphate ⇌ Allulose 6-phosphate  (cytosol)
   Genes: cue:CULC0102_1821

Subsystem: Fructose and mannose metabolism